Transport, extracellular in Cutibacterium acnes HL046PA1 (part 2 of 3)
Subsystem of AGORA2 Cutibacterium acnes HL046PA1, a genome-scale metabolic model of Cutibacterium acnes HL046PA1, version 2.01. It holds 463 reactions and 114 genes.

reaction | equation | compartment | EC | gene rule | PMID
L-cysteine reversible transport via proton symport | L-cysteine [extracellular space] + proton [extracellular space] ⇌ L-cysteine [cytosol] + proton [cytosol] | several | - | - | -
transport of D-Glucuronate Deaminated Amiodarone Glucuronide (M14) | Deaminated Amiodarone Glucuronide (M14) [extracellular space] → Deaminated Amiodarone Glucuronide (M14) [cytosol] | several | - | 765094.3.488_58.peg | -
beta-glucuronidase reaction product export Deaminated Amiodarone (M5) | Deaminated Amiodarone (M5) [cytosol] → Deaminated Amiodarone (M5) [extracellular space] | several | - | - | -
D-Alanine Transport via Proton Symport | D-alanine [extracellular space] + proton [extracellular space] ⇌ D-alanine [cytosol] + proton [cytosol] | several | - | (HMPREF9592_RS08990 or HMPREF9592_RS00040 or HMPREF9592_RS08985 or HMPREF9592_RS10155) or HMPREF9592_RS01715 or ((HMPREF9592_RS00040 or HMPREF9592_RS08990 or HMPREF9592_RS08985 or HMPREF9592_RS10155) and unknown gene) | -
transport of D-Glucuronate Diclofenac Acyl Glucuronide | Diclofenac Acyl Glucuronide [extracellular space] → Diclofenac Acyl Glucuronide [cytosol] | several | - | 765094.3.488_58.peg | -
beta-glucuronidase reaction product export Diclofenac | Diclofenac [cytosol] → Diclofenac [extracellular space] | several | - | - | -
transport of D-Glucuronate Di-N-Desethylamiodarone Glucuronide Conjugate (DDEA_Glc) | Di-N-Desethylamiodarone Glucuronide Conjugate (DDEA_Glc) [extracellular space] → Di-N-Desethylamiodarone Glucuronide Conjugate (DDEA_Glc) [cytosol] | several | - | 765094.3.488_58.peg | -
beta-glucuronidase reaction product export Di-N-Desethylamiodarone (DDEA) | Di-N-Desethylamiodarone (DDEA) [cytosol] → Di-N-Desethylamiodarone (DDEA) [extracellular space] | several | - | - | -
transport of D-Glucuronate Desmethylastemozole Glucuronide | Desmethylastemozole Glucuronide [extracellular space] → Desmethylastemozole Glucuronide [cytosol] | several | - | 765094.3.488_58.peg | -
beta-glucuronidase reaction product export Desmethylastemizole | Desmethylastemizole [cytosol] → Desmethylastemizole [extracellular space] | several | - | - | -
Gemcitabine (2,2-difluorodeoxycytidine) Purine nucleoside ABC transporter | ATP [cytosol] + Gemcitabine [extracellular space] + Water [cytosol] → ADP [cytosol] + Gemcitabine [cytosol] + proton [cytosol] + hydrogenphosphate [cytosol] | several | - | - | -
2,2-Difluorodeoxyuridine export | 2,2-Difluorodeoxyuridine [cytosol] → 2,2-Difluorodeoxyuridine [extracellular space] | several | - | - | -
transport of D-Glucuronate Digoxin 16-Glucuronide | Digoxin 16-Glucuronide [extracellular space] → Digoxin 16-Glucuronide [cytosol] | several | - | 765094.3.488_58.peg | -
beta-glucuronidase reaction product export Digoxin | Digoxin [cytosol] → Digoxin [extracellular space] | several | - | - | -
transport of D-Glucuronate Deleobuvir Glucuronide | Deleobuvir Glucuronide [extracellular space] → Deleobuvir Glucuronide [cytosol] | several | - | 765094.3.488_58.peg | -
beta-glucuronidase reaction product export Deleobuvir | Deleobuvir [cytosol] → Deleobuvir [extracellular space] | several | - | - | -
beta-glucuronidase reaction product export 5-O-Desmethyl Donepezil | 5-O-Desmethyl Donepezil [cytosol] → 5-O-Desmethyl Donepezil [extracellular space] | several | - | - | -
beta-glucuronidase reaction product export 6-O-Desmethyldonepezil | 6-O-Desmethyldonepezil [cytosol] → 6-O-Desmethyldonepezil [extracellular space] | several | - | - | -
transport of D-Glucuronate Donepezil Metabolite M11 | Donepezil Metabolite M11 [extracellular space] → Donepezil Metabolite M11 [cytosol] | several | - | 765094.3.488_58.peg | -
transport of D-Glucuronate Donepezil Metabolite M12 | Donepezil Metabolite M12 [extracellular space] → Donepezil Metabolite M12 [cytosol] | several | - | 765094.3.488_58.peg | -
transport of D-Glucuronate Donepezil Metabolite M13 | Donepezil Metabolite M13 [extracellular space] → Donepezil Metabolite M13 [cytosol] | several | - | 765094.3.488_58.peg | -
transport of D-Glucuronate Donepezil Metabolite M14 | Donepezil Metabolite M14 [extracellular space] → Donepezil Metabolite M14 [cytosol] | several | - | 765094.3.488_58.peg | -
beta-glucuronidase reaction product export Donepezil Metabolite M9 | Donepezil Metabolite M9 [cytosol] → Donepezil Metabolite M9 [extracellular space] | several | - | - | -
transport of D-Glucuronate Etravarine Dihydroxylated Glucuronide | Etravarine Dihydroxylated Glucuronide [extracellular space] → Etravarine Dihydroxylated Glucuronide [cytosol] | several | - | 765094.3.488_58.peg | -
beta-glucuronidase reaction product export Etravarine Dihydroxylated (M4  M5  M6) | Etravarine Dihydroxylated (M4, M5, M6) [cytosol] → Etravarine Dihydroxylated (M4, M5, M6) [extracellular space] | several | - | - | -
transport of D-Glucuronate Dihydroxyvoriconazole Glucuronide | Dihydroxyvoriconazole Glucuronide [extracellular space] → Dihydroxyvoriconazole Glucuronide [cytosol] | several | - | 765094.3.488_58.peg | -
beta-glucuronidase reaction product export Dihydroxyvoriconazole | Dihydroxyvoriconazole [cytosol] → Dihydroxyvoriconazole [extracellular space] | several | - | - | -
Deoxyribose transport via ABC system | ATP [cytosol] + 2-deoxy-D-ribose [extracellular space] + Water [cytosol] → ADP [cytosol] + 2-deoxy-D-ribose [cytosol] + proton [cytosol] + hydrogenphosphate [cytosol] | several | - | HMPREF9592_RS08585 and HMPREF9592_RS08570 and HMPREF9592_RS08590 and HMPREF9592_RS08580 | -
d_Serine transport via proton symport | proton [extracellular space] + D-serine [extracellular space] ⇌ proton [cytosol] + D-serine [cytosol] | several | - | HMPREF9592_RS10155 or HMPREF9592_RS08985 or HMPREF9592_RS00040 or HMPREF9592_RS08990 | -
transport of D-Glucuronate Dextrorphan O-Glucuronide | Dextrorphan O-Glucuronide [extracellular space] → Dextrorphan O-Glucuronide [cytosol] | several | - | 765094.3.488_58.peg | -
beta-glucuronidase reaction product export Dextrorphan | Dextrorphan [cytosol] → Dextrorphan [extracellular space] | several | - | - | -
D-Lactate Transport via Proton Symport | proton [extracellular space] + D-lactate [extracellular space] ⇌ proton [cytosol] + D-lactate [cytosol] | several | - | - | -
transport of D-Glucuronate Efavirenz Glucuronide | Efavirenz Glucuronide [extracellular space] → Efavirenz Glucuronide [cytosol] | several | - | 765094.3.488_58.peg | -
beta-glucuronidase reaction product export Efavirenz | Efavirenz [cytosol] → Efavirenz [extracellular space] | several | - | - | -
transport of D-Glucuronate Eltrombopag Glucuronide (M2) | Eltrombopag Glucuronide (M2) [extracellular space] → Eltrombopag Glucuronide (M2) [cytosol] | several | - | 765094.3.488_58.peg | -
transport of D-Glucuronate Eltrombopag M3 (Glucuronide Conjugate) | Eltrombopag M3 (Glucuronide Conjugate) [extracellular space] → Eltrombopag M3 (Glucuronide Conjugate) [cytosol] | several | - | 765094.3.488_58.peg | -
transport of D-Glucuronate Eltrombopag M4 (Glucuronide Conjugate) | Eltrombopag M4 (Glucuronide Conjugate) [extracellular space] → Eltrombopag M4 (Glucuronide Conjugate) [cytosol] | several | - | 765094.3.488_58.peg | -
beta-glucuronidase reaction product export Eltrombopag | Eltrombopag [cytosol] → Eltrombopag [extracellular space] | several | - | - | -
beta-glucuronidase reaction product export estradiol | Estradiol c [cytosol] → Estradiol c [extracellular space] | several | - | - | -
Transport of estradiol-17-glucuronide | 17beta-estradiol 3-glucosiduronic acid [extracellular space] → 17beta-estradiol 3-glucosiduronic acid [cytosol] | several | - | 765094.3.488_58.peg | -
beta-glucuronidase reaction product export estriol | Estriol c [cytosol] → Estriol c [extracellular space] | several | - | - | -
beta-glucuronidase reaction product export estrone | Estrone cytosol [cytosol] → Estrone cytosol [extracellular space] | several | - | - | -
Transport of Estrone-3-glucuronide | estrone 3-glucosiduronic acid [extracellular space] → estrone 3-glucosiduronic acid [cytosol] | several | - | 765094.3.488_58.peg | -
transport of D-Glucuronate Ezetimibe Glucuronide | Ezetimibe Glucuronide [extracellular space] → Ezetimibe Glucuronide [cytosol] | several | - | 765094.3.488_58.peg | -
beta-glucuronidase reaction product export Ezetimibe | Ezetimibe [cytosol] → Ezetimibe [extracellular space] | several | - | - | -
iron (II) transport via ABC system | ATP [cytosol] + Fe2+ [extracellular space] + Water [cytosol] → ADP [cytosol] + Fe2+ [cytosol] + proton [cytosol] + hydrogenphosphate [cytosol] | several | - | HMPREF9592_RS09960 | -
iron (III) transport via ABC system | ATP [cytosol] + Fe3+ [extracellular space] + Water [cytosol] → ADP [cytosol] + Fe3+ [cytosol] + proton [cytosol] + hydrogenphosphate [cytosol] | several | 3.6.3.30 | - | -
iron (III) dicitrate transport via ABC system | ATP [cytosol] + 2 Citrate [extracellular space] + Fe3+ [extracellular space] + Water [cytosol] → ADP [cytosol] + 2 Citrate [cytosol] + Fe3+ [cytosol] + proton [cytosol] + hydrogenphosphate [cytosol] | several | - | HMPREF9592_RS02535 or HMPREF9592_RS01670 | -
formate transport via diffusion | Formate [extracellular space] ⇌ Formate [cytosol] | several | - | - | -
D-fructose transport via PEP:Pyr PTS | D-Fructose [extracellular space] + Phosphoenolpyruvate [cytosol] → D-Fructose 1-phosphate [cytosol] + Pyruvate [cytosol] | several | - | unknown gene and (HMPREF9592_RS07960 or HMPREF9592_RS10885) and HMPREF9592_RS07960 and HMPREF9592_RS07960 and HMPREF9592_RS07025 | -
transport of D-Glucuronate fluvstatin-glucuronide | fluvstatin-glucuronide [extracellular space] → fluvstatin-glucuronide [cytosol] | several | - | 765094.3.488_58.peg | -
transport of D-Glucuronate des-isopropyl-dihydro-fluvastatin-tetranor-glucuronide | des-isopropyl-dihydro-fluvastatin-tetranor-glucuronide [extracellular space] → des-isopropyl-dihydro-fluvastatin-tetranor-glucuronide [cytosol] | several | - | 765094.3.488_58.peg | -
beta-glucuronidase reaction product export des-isopropyl-dihydro-fluvastatin-tetranor | des-isopropyl-dihydro-fluvastatin-tetranor [cytosol] → des-isopropyl-dihydro-fluvastatin-tetranor [extracellular space] | several | - | - | -
beta-glucuronidase reaction product export fluvastatin | fluvastatin [cytosol] → fluvastatin [extracellular space] | several | - | - | -
Galactitol transport via PEP:Pyr PTS | galactitol [extracellular space] + Phosphoenolpyruvate [cytosol] → Galactitol 1-phosphate [cytosol] + Pyruvate [cytosol] | several | - | HMPREF9592_RS07025 and HMPREF9592_RS08550 and HMPREF9592_RS06950 and unknown gene and (HMPREF9592_RS08555 or HMPREF9592_RS06955) | -
D-galactose transport via ABC system | ATP [cytosol] + D-Galactose [extracellular space] + Water [cytosol] → ADP [cytosol] + D-Galactose [cytosol] + proton [cytosol] + hydrogenphosphate [cytosol] | several | 3.6.3.17 | - | -
Galactose Transport (Uniport) | D-Galactose [extracellular space] ⇌ D-Galactose [cytosol] | several | - | - | -
D-Galactose Transport via Proton Symport | D-Galactose [extracellular space] + 2 proton [extracellular space] → D-Galactose [cytosol] + 2 proton [cytosol] | several | - | HMPREF9592_RS05175 | -
D-glucosamine transport via PEP:Pyr PTS | D-Glucosamine [extracellular space] + Phosphoenolpyruvate [cytosol] → D-Glucosamine 6-phosphate [cytosol] + Pyruvate [cytosol] | several | - | HMPREF9592_RS07025 and unknown gene | -
Glycoaldehydye reversible transport | glycolaldehyde [extracellular space] ⇌ glycolaldehyde [cytosol] | several | - | - | -
transport of D-Glucuronate glucuronide-conjugate of 3-methoxy-acetaminophen | glucuronide-conjugate of 3-methoxy-acetaminophen [extracellular space] → glucuronide-conjugate of 3-methoxy-acetaminophen [cytosol] | several | - | 765094.3.488_58.peg | -
glucuronate transport in via proton symport | D-glucuronate [extracellular space] + proton [extracellular space] ⇌ D-glucuronate [cytosol] + proton [cytosol] | several | - | - | -
D-glucose transport via PEP:Pyr PTS | D-glucose [extracellular space] + Phosphoenolpyruvate [cytosol] → D-Glucose 6-phosphate [cytosol] + Pyruvate [cytosol] | several | - | unknown genes and HMPREF9592_RS07280) or (unknown gene and HMPREF9592_RS07025 and HMPREF9592_RS07280 and unknown genes | -
D-glucose transport in via proton symport | D-glucose [extracellular space] + proton [extracellular space] → D-glucose [cytosol] + proton [cytosol] | several | - | HMPREF9592_RS05175 | -
transport of D-Glucuronate Galantamine Glucuronide | Galantamine Glucuronide [extracellular space] → Galantamine Glucuronide [cytosol] | several | - | 765094.3.488_58.peg | -
beta-glucuronidase reaction product export Galantamine | Galantamine [cytosol] → Galantamine [extracellular space] | several | - | - | -
Glycyl-L-asparagine transport via ABC system | ATP [cytosol] + Glycyl-L-asparagine [extracellular space] + Water [cytosol] → ADP [cytosol] + Glycyl-L-asparagine [cytosol] + proton [cytosol] + hydrogenphosphate [cytosol] | several | - | HMPREF9592_RS09125 or (HMPREF9592_RS09130 or HMPREF9592_RS05465) or HMPREF9592_RS00770 or HMPREF9592_RS09145 | -
Glycyl-L-aspartate transport via ABC system | ATP [cytosol] + Glycyl-L-aspartate [extracellular space] + Water [cytosol] → ADP [cytosol] + Glycyl-L-aspartate [cytosol] + proton [cytosol] + hydrogenphosphate [cytosol] | several | - | HMPREF9592_RS09125 or (HMPREF9592_RS09130 or HMPREF9592_RS05465) or HMPREF9592_RS00770 or HMPREF9592_RS09145 | -
Glycine betaine transport via ABC system | ATP [cytosol] + glycine betaine [extracellular space] + Water [cytosol] → ADP [cytosol] + glycine betaine [cytosol] + proton [cytosol] + hydrogenphosphate [cytosol] | several | - | (HMPREF9592_RS00690 or HMPREF9592_RS06785) or HMPREF9592_RS06800 or HMPREF9592_RS06795 | -
sn-Glycerol 3-phosphate transport via ABC system | ATP [cytosol] + Glycerol 3-phosphate [extracellular space] + Water [cytosol] → ADP [cytosol] + Glycerol 3-phosphate [cytosol] + proton [cytosol] + hydrogenphosphate [cytosol] | several | 3.6.3.20 | HMPREF9592_RS06840 | -
Gly-Cys ABC transporter | ATP [cytosol] + Gly-Cys [extracellular space] + Water [cytosol] → ADP [cytosol] + Gly-Cys [cytosol] + proton [cytosol] + hydrogenphosphate [cytosol] | several | - | HMPREF9592_RS09125 or (HMPREF9592_RS09130 or HMPREF9592_RS05465) or HMPREF9592_RS00770 or HMPREF9592_RS09145 | -
Glycerol Transport via Channel | Glycerol [cytosol] ⇌ Glycerol [extracellular space] | several | - | HMPREF9592_RS08885 | -
Glycyl-L-glutamine transport via ABC system | ATP [cytosol] + Glycyl-L-glutamine [extracellular space] + Water [cytosol] → ADP [cytosol] + Glycyl-L-glutamine [cytosol] + proton [cytosol] + hydrogenphosphate [cytosol] | several | - | HMPREF9592_RS09125 or (HMPREF9592_RS05465 or HMPREF9592_RS09130) or HMPREF9592_RS00770 or HMPREF9592_RS09145 | -
Glycyl-L-glutamate transport via ABC system | ATP [cytosol] + Glycyl-L-glutamate [extracellular space] + Water [cytosol] → ADP [cytosol] + Glycyl-L-glutamate [cytosol] + proton [cytosol] + hydrogenphosphate [cytosol] | several | - | HMPREF9592_RS09125 or (HMPREF9592_RS09130 or HMPREF9592_RS05465) or HMPREF9592_RS00770 or HMPREF9592_RS09145 | -
Transport of Glycylleucine by the Apical Pept1 Amino Acid Transporters | Glycylleucine [extracellular space] + proton [extracellular space] → Glycylleucine [cytosol] + proton [cytosol] | several | - | HMPREF9592_RS09125 or (HMPREF9592_RS09130 or HMPREF9592_RS05465) or HMPREF9592_RS00770 or HMPREF9592_RS09145 | -
Glycyl-L-methionine transport via ABC system | ATP [cytosol] + Glycyl-L-methionine [extracellular space] + Water [cytosol] → ADP [cytosol] + Glycyl-L-methionine [cytosol] + proton [cytosol] + hydrogenphosphate [cytosol] | several | - | HMPREF9592_RS09125 or (HMPREF9592_RS09130 or HMPREF9592_RS05465) or HMPREF9592_RS00770 or HMPREF9592_RS09145 | -
Glycyl-L-phenylalanine transport via ABC system | ATP [cytosol] + Glycylphenylalanine [extracellular space] + Water [cytosol] → ADP [cytosol] + Glycylphenylalanine [cytosol] + proton [cytosol] + hydrogenphosphate [cytosol] | several | - | HMPREF9592_RS09125 or (HMPREF9592_RS05465 or HMPREF9592_RS09130) or HMPREF9592_RS00770 or HMPREF9592_RS09145 | -
Glycyl-L-proline transport via ABC system | ATP [cytosol] + Glycylproline [extracellular space] + Water [cytosol] → ADP [cytosol] + Glycylproline [cytosol] + proton [cytosol] + hydrogenphosphate [cytosol] | several | - | HMPREF9592_RS09125 or (HMPREF9592_RS05465 or HMPREF9592_RS09130) or HMPREF9592_RS00770 or HMPREF9592_RS09145 | -
Glycyl-L-tyrosine transport via ABC system | ATP [cytosol] + Glycyl-L-tyrosine [extracellular space] + Water [cytosol] → ADP [cytosol] + Glycyl-L-tyrosine [cytosol] + proton [cytosol] + hydrogenphosphate [cytosol] | several | - | HMPREF9592_RS09125 or (HMPREF9592_RS09130 or HMPREF9592_RS05465) or HMPREF9592_RS00770 or HMPREF9592_RS09145 | -
Glycine Reversible Transport via Proton Symport | Glycine [extracellular space] + proton [extracellular space] ⇌ Glycine [cytosol] + proton [cytosol] | several | - | 765094.3.186_7.peg or 765094.3.2411_7.peg or 765094.3.437_7.peg or 765094.3.438_7.peg | -
transport of D-Glucuronate Gemfibrozil 1-O-Beta-Glucuronide | Gemfibrozil 1-O-Beta-Glucuronide [extracellular space] → Gemfibrozil 1-O-Beta-Glucuronide [cytosol] | several | - | 765094.3.488_58.peg | -
transport of D-Glucuronate M3 Glucuronide | M3 Glucuronide [extracellular space] → M3 Glucuronide [cytosol] | several | - | 765094.3.488_58.peg | -
beta-glucuronidase reaction product export Gemfibrozil M3 (Benzoic Acid Metabolite) | Gemfibrozil M3 (Benzoic Acid Metabolite) [cytosol] → Gemfibrozil M3 (Benzoic Acid Metabolite) [extracellular space] | several | - | - | -
transport of D-Glucuronate M2 Glucuronide | M2 Glucuronide [extracellular space] → M2 Glucuronide [cytosol] | several | - | 765094.3.488_58.peg | -
beta-glucuronidase reaction product export Gemfibrozil M2 (Benzyl Alcohol Metabolite) | Gemfibrozil M2 (Benzyl Alcohol Metabolite) [cytosol] → Gemfibrozil M2 (Benzyl Alcohol Metabolite) [extracellular space] | several | - | - | -
transport of D-Glucuronate M1 Glucuronide | M1 Glucuronide [extracellular space] → M1 Glucuronide [cytosol] | several | - | 765094.3.488_58.peg | -
beta-glucuronidase reaction product export Gemfibrozil M1 (4-Ring Hydroxylated Metabolite) | Gemfibrozil M1 (4-Ring Hydroxylated Metabolite) [cytosol] → Gemfibrozil M1 (4-Ring Hydroxylated Metabolite) [extracellular space] | several | - | - | -
beta-glucuronidase reaction product export Gemfibrozil | Gemfibrozil [cytosol] → Gemfibrozil [extracellular space] | several | - | - | -
transport of D-Glucuronate glucuronide-thiomethyl-acetaminophen conjugate | glucuronide-thiomethyl-acetaminophen conjugate [extracellular space] → glucuronide-thiomethyl-acetaminophen conjugate [cytosol] | several | - | 765094.3.488_58.peg | -
H2O Transport via Diffusion | Water [extracellular space] ⇌ Water [cytosol] | several | - | - | -
Heme transport via ABC system | ATP [cytosol] + Water [cytosol] + Protoheme [extracellular space] → ADP [cytosol] + proton [cytosol] + Protoheme [cytosol] + hydrogenphosphate [cytosol] | several | 3.6.3.41 | - | -
Mercury (Hg+2) ABC transporter | ATP [cytosol] + Water [cytosol] + Hg2+ [cytosol] → ADP [cytosol] + proton [cytosol] + Hg2+ [extracellular space] + hydrogenphosphate [cytosol] | several | - | HMPREF9592_RS10930 or HMPREF9592_RS02690 | -
Hydroxymethylpyrimidine transport via ABC | 4-Amino-5-hydroxymethyl-2-methylpyrimidine [extracellular space] + ATP [cytosol] + Water [cytosol] → 4-Amino-5-hydroxymethyl-2-methylpyrimidine [cytosol] + ADP [cytosol] + proton [cytosol] + hydrogenphosphate [cytosol] | several | - | 765094.3.680_26.peg or 765094.3.681_29_28.peg or 765094.3.681_29_28.peg | -
transport of D-Glucuronate Hesperetin 3 7-Diglucuronide | Hesperetin 3,7-Diglucuronide [extracellular space] → Hesperetin 3,7-Diglucuronide [cytosol] | several | - | 765094.3.488_58.peg | -
transport of D-Glucuronate Hesperetin 3-O-Glucuronide 7-Sulfate | Hesperetin 3-O-Glucuronide 7-Sulfate [extracellular space] → Hesperetin 3-O-Glucuronide 7-Sulfate [cytosol] | several | - | 765094.3.488_58.peg | -
beta-glucuronidase reaction product export Hesperetin 3-O-Sulfate | Hesperetin 3-O-Sulfate [cytosol] → Hesperetin 3-O-Sulfate [extracellular space] | several | - | - | -
transport of D-Glucuronate Hesperetin 7-O-Glucuronide 3-Sulfate | Hesperetin 7-O-Glucuronide 3-Sulfate [extracellular space] → Hesperetin 7-O-Glucuronide 3-Sulfate [cytosol] | several | - | 765094.3.488_58.peg | -
beta-glucuronidase reaction product export Hesperetin 7-O-Sulfate | Hesperetin 7-O-Sulfate [cytosol] → Hesperetin 7-O-Sulfate [extracellular space] | several | - | - | -
beta-glucuronidase reaction product export Hesperetin | Hesperetin [cytosol] → Hesperetin [extracellular space] | several | - | - | -
Hypoxanthine Transport | Hypoxanthine [extracellular space] ⇌ Hypoxanthine [cytosol] | several | - | HMPREF9592_RS06430 | -
transport of D-Glucuronate ibuprofen acyl glucuronide | ibuprofen acyl glucuronide [extracellular space] → ibuprofen acyl glucuronide [cytosol] | several | - | 765094.3.488_58.peg | -
beta-glucuronidase reaction product export ibuprofen-S | ibuprofen-S [cytosol] → ibuprofen-S [extracellular space] | several | - | - | -
L-isoleucine reversible transport via proton symport | proton [extracellular space] + L-isoleucine [extracellular space] ⇌ proton [cytosol] + L-isoleucine [cytosol] | several | - | HMPREF9592_RS09725 | -
Transport of L-Isoleucine  via Sodium Symport | L-isoleucine [extracellular space] + Sodium [extracellular space] → L-isoleucine [cytosol] + Sodium [cytosol] | several | - | 765094.3.280_27.peg | -
transport of D-Glucuronate Indomethacin Glucuronide | Indomethacin Glucuronide [extracellular space] → Indomethacin Glucuronide [cytosol] | several | - | 765094.3.488_58.peg | -
beta-glucuronidase reaction product export Indomethacin | Indomethacin [cytosol] → Indomethacin [extracellular space] | several | - | - | -
Indole transport via proton symport, reversible | proton [extracellular space] + Indole [extracellular space] ⇌ proton [cytosol] + Indole [cytosol] | several | - | - | -
Transport of Inositol via Proton Symport | proton [extracellular space] + myo-inositol [extracellular space] ⇌ proton [cytosol] + myo-inositol [cytosol] | several | 2.6.1.42 | HMPREF9592_RS06505 | -
transport of D-Glucuronate Indanyl Glucuronide M1 | Indanyl Glucuronide M1 [extracellular space] → Indanyl Glucuronide M1 [cytosol] | several | - | 765094.3.488_58.peg | -
beta-glucuronidase reaction product export Indinavir | Indinavir [cytosol] → Indinavir [extracellular space] | several | - | - | -
transport of D-Glucuronate Isosorbide 5-Mononitrate 2-Beta-D-Glucuronide | Isosorbide 5-Mononitrate 2-Beta-D-Glucuronide [extracellular space] → Isosorbide 5-Mononitrate 2-Beta-D-Glucuronide [cytosol] | several | - | 765094.3.488_58.peg | -
beta-glucuronidase reaction product export Isosorbide 5-Mononitrate | Isosorbide 5-Mononitrate [cytosol] → Isosorbide 5-Mononitrate [extracellular space] | several | - | - | -
transport of D-Glucuronate Ketoprofen Glucuronide | Ketoprofen Glucuronide [extracellular space] → Ketoprofen Glucuronide [cytosol] | several | - | 765094.3.488_58.peg | -
beta-glucuronidase reaction product export Ketoprofen (2-(3-Benzoylphenyl)Propionic Acid) | Ketoprofen (2-(3-Benzoylphenyl)Propionic Acid) [cytosol] → Ketoprofen (2-(3-Benzoylphenyl)Propionic Acid) [extracellular space] | several | - | - | -
Lactulose transport via proton symport | proton [extracellular space] + Lactulose [extracellular space] ⇌ proton [cytosol] + Lactulose [cytosol] | several | - | - | -
L-leucine reversible transport via proton symport | proton [extracellular space] + L-leucine [extracellular space] ⇌ proton [cytosol] + L-leucine [cytosol] | several | - | HMPREF9592_RS09725 | -
Transport of L-Leucine via Sodium Symport | L-leucine [extracellular space] + Sodium [extracellular space] → L-leucine [cytosol] + Sodium [cytosol] | several | - | 765094.3.280_27.peg | -
beta-glucuronidase reaction product export Losartan-E3174/ losartan-M6 | Losartan-E3174/ losartan-M6 [cytosol] → Losartan-E3174/ losartan-M6 [extracellular space] | several | - | - | -
transport of D-Glucuronate Losartan-N1-glucuronide | Losartan-N1-glucuronide [extracellular space] → Losartan-N1-glucuronide [cytosol] | several | - | 765094.3.488_58.peg | -
transport of D-Glucuronate Losartan-M4 (glucuronide derivative) | Losartan-M4 (glucuronide derivative) [extracellular space] → Losartan-M4 (glucuronide derivative) [cytosol] | several | - | 765094.3.488_58.peg | -
transport of D-Glucuronate Losartan-N2-glucuronide / Losartan-M7 | Losartan-N2-glucuronide / Losartan-M7 [extracellular space] → Losartan-N2-glucuronide / Losartan-M7 [cytosol] | several | - | 765094.3.488_58.peg | -
beta-glucuronidase reaction product export Losartan | Losartan [cytosol] → Losartan [extracellular space] | several | - | - | -
L-Lactate Reversible Transport via Proton Symport | proton [extracellular space] + L-lactate [extracellular space] ⇌ proton [cytosol] + L-lactate [cytosol] | several | - | HMPREF9592_RS07845 | -
maltohexaose transport via ABC system | ATP [cytosol] + Water [cytosol] + Maltohexaose [extracellular space] → ADP [cytosol] + proton [cytosol] + Maltohexaose [cytosol] + hydrogenphosphate [cytosol] | several | - | HMPREF9592_RS02005 or (HMPREF9592_RS00340 or HMPREF9592_RS02000 or HMPREF9592_RS06815) or (HMPREF9592_RS02010 or HMPREF9592_RS00345) | -
Maltotriose transport via ABC system | ATP [cytosol] + Water [cytosol] + maltotriose [extracellular space] → ADP [cytosol] + proton [cytosol] + maltotriose [cytosol] + hydrogenphosphate [cytosol] | several | 3.6.3 | HMPREF9592_RS02005 and (HMPREF9592_RS00340 or HMPREF9592_RS02000 or HMPREF9592_RS06815) and (HMPREF9592_RS00345 or HMPREF9592_RS02010) and unknown gene | -
maltose transport via ABC system | ATP [cytosol] + Water [cytosol] + Maltose [extracellular space] → ADP [cytosol] + proton [cytosol] + Maltose [cytosol] + hydrogenphosphate [cytosol] | several | 3.6.3.19 | (HMPREF9592_RS00345 or HMPREF9592_RS02010) and HMPREF9592_RS02005 and (HMPREF9592_RS06815 or HMPREF9592_RS02000 or HMPREF9592_RS00340) | -
maltose transport via PEP:Pyr PTS | Maltose [extracellular space] + Phosphoenolpyruvate [cytosol] → Maltose 6-phosphate [cytosol] + Pyruvate [cytosol] | several | - | unknown gene and HMPREF9592_RS07025 and unknown genes | -
mannose transport via ABC transporter | ATP [cytosol] + Water [cytosol] + D-Mannose [extracellular space] → ADP [cytosol] + proton [cytosol] + D-Mannose [cytosol] + hydrogenphosphate [cytosol] | several | - | - | -
D-mannose transport via PEP:Pyr PTS | D-Mannose [extracellular space] + Phosphoenolpyruvate [cytosol] → D-Mannose 6-phosphate [cytosol] + Pyruvate [cytosol] | several | - | HMPREF9592_RS10890 and unknown gene and HMPREF9592_RS07025 and HMPREF9592_RS10890 and HMPREF9592_RS10890 | -
transport of D-Glucuronate Midazolam-glucuronide | Midazolam-Glucuronide [extracellular space] → Midazolam-Glucuronide [cytosol] | several | - | 765094.3.488_58.peg | -
transport of D-Glucuronate Midazolam Glucuronide | Midazolam Glucuronide [extracellular space] → Midazolam Glucuronide [cytosol] | several | - | 765094.3.488_58.peg | -
beta-glucuronidase reaction product export Midazolam | Midazolam [cytosol] → Midazolam [extracellular space] | several | - | - | -
L-methionyl-L-alanine transport via ABC system | ATP [cytosol] + Water [cytosol] + L-methionyl-L-alanine [extracellular space] → ADP [cytosol] + proton [cytosol] + L-methionyl-L-alanine [cytosol] + hydrogenphosphate [cytosol] | several | - | HMPREF9592_RS09125 or (HMPREF9592_RS09130 or HMPREF9592_RS05465) or HMPREF9592_RS00770 or HMPREF9592_RS09145 | -
D-methionine transport via ABC system | ATP [cytosol] + Water [cytosol] + D-Methionine [extracellular space] → ADP [cytosol] + proton [cytosol] + D-Methionine [cytosol] + hydrogenphosphate [cytosol] | several | - | (WP_002515988.1 or HMPREF9592_RS01775) and unknown gene and HMPREF9592_RS01765 | -
L-methionine S-oxide transport via ABC system | ATP [cytosol] + Water [cytosol] + L-Methionine Sulfoxide [extracellular space] → ADP [cytosol] + proton [cytosol] + L-Methionine Sulfoxide [cytosol] + hydrogenphosphate [cytosol] | several | - | unknown gene and HMPREF9592_RS01765 and (HMPREF9592_RS01775 or WP_002515988.1) | -
L-methionine R-oxide transport via ABC system | ATP [cytosol] + Water [cytosol] + L-methionine-R-sulfoxide [extracellular space] → ADP [cytosol] + proton [cytosol] + L-methionine-R-sulfoxide [cytosol] + hydrogenphosphate [cytosol] | several | - | (WP_002515988.1 or HMPREF9592_RS01775) and unknown gene and HMPREF9592_RS01765 | -
L-methionine transport via ABC system | ATP [cytosol] + Water [cytosol] + L-methionine [extracellular space] → ADP [cytosol] + proton [cytosol] + L-methionine [cytosol] + hydrogenphosphate [cytosol] | several | - | 765094.3.2035_25.peg or 765094.3.2036_23.peg or 765094.3.2037_24.peg | -
transport of D-Glucuronate Misonidazole Glucuronide | Misonidazole Glucuronide [extracellular space] → Misonidazole Glucuronide [cytosol] | several | - | 765094.3.488_58.peg | -
beta-glucuronidase reaction product export Misonidazole | Misonidazole [cytosol] → Misonidazole [extracellular space] | several | - | - | -
Menaquinone Secretion/ Uptake (Menaquinone 8) | Menaquinone 8 [cytosol] ⇌ Menaquinone 8 [extracellular space] | several | - | - | -
mannitol transport via PEP:Pyr PTS | D-Mannitol [extracellular space] + Phosphoenolpyruvate [cytosol] → D-Mannitol 1-phosphate [cytosol] + Pyruvate [cytosol] | several | - | unknown genes and HMPREF9592_RS07025 and unknown gene | -
manganese transport in via proton symport | proton [extracellular space] + Mn2+ [extracellular space] → proton [cytosol] + Mn2+ [cytosol] | several | - | HMPREF9592_RS09705 | -
transport of D-Glucuronate Morphine 3-Glucuronide | Morphine 3-Glucuronide [extracellular space] → Morphine 3-Glucuronide [cytosol] | several | - | 765094.3.488_58.peg | -
transport of D-Glucuronate Morphine 6-Glucuronide | Morphine 6-Glucuronide [extracellular space] → Morphine 6-Glucuronide [cytosol] | several | - | 765094.3.488_58.peg | -
beta-glucuronidase reaction product export Morphine | Morphine [cytosol] → Morphine [extracellular space] | several | - | - | -
transport of D-Glucuronate Metronidazole Beta-D-Glucuronide | Metronidazole Beta-D-Glucuronide [extracellular space] → Metronidazole Beta-D-Glucuronide [cytosol] | several | - | 765094.3.488_58.peg | -
beta-glucuronidase reaction product export Metronidazole | Metronidazole [cytosol] → Metronidazole [extracellular space] | several | - | - | -
Nicotinic acid transport by proton symport reversible | proton [cytosol] + Nicotinate [cytosol] ⇌ proton [extracellular space] + Nicotinate [extracellular space] | several | - | - | -